# Metabolic pathways - Escherichia coli B REL606 (part 7 of 10)
KEGG pathway ebr01100
Organism: Escherichia coli B REL606 (Prokaryotes > Bacteria > Enterobacteria > Escherichia)
Projected from a reference pathway through KEGG orthologs, so not all of it need apply to this organism.

## Further reactions
* 3-Oxopropanoate <=> beta-Alanine. beta-Alanine + 2-Oxoglutarate <=> 3-Oxopropanoate + L-Glutamate (R00908, EC 2.6.1.19). Catalysed by 4-aminobutyrate aminotransferase: goaG; 4-aminobutyrate aminotransferase / (S)-3-amino-2-methylpropionate transaminase / 5-aminovalerate transaminase: gabT.
* Propanoyl-CoA <=> Propanoyl phosphate. Propanoyl-CoA + Orthophosphate <=> Propanoyl phosphate + CoA (R00921, EC 2.3.1.8). Catalysed by phosphate acetyltransferase: pta.
* Propanoyl-CoA <=> (S)-Methylmalonyl-CoA. (S)-Methylmalonyl-CoA <=> Propanoyl-CoA + CO2 (R00923, EC 4.1.1.-). Catalysed by methylmalonyl-CoA decarboxylase: ygfG (ECB_02750).
* Propanoyl-CoA <=> 2-Methylacetoacetyl-CoA. Propanoyl-CoA + Acetyl-CoA <=> CoA + 2-Methylacetoacetyl-CoA (R00927, EC 2.3.1.16). Catalysed by acetyl-CoA acyltransferase: yfcY, fadA.
* Propanoyl-CoA <=> Succinyl-CoA. Propanoyl-CoA + Succinate <=> Succinyl-CoA + Propanoate (R11773, EC 2.8.3.27). Catalysed by propionyl-CoA:succinyl-CoA transferase: ygfH (ECB_02751).
* 2,5-Dichloro-4-oxohex-2-enedioate <=> 2,5-Dichloro-carboxymethylenebut-2-en-4-olide. 2,5-Dichloro-carboxymethylenebut-2-en-4-olide + H2O <=> 2,5-Dichloro-4-oxohex-2-enedioate (R06835, EC 3.1.1.45). Catalysed by carboxymethylenebutenolidase: yghXY (ECB_02875), ysgA (ECB_03717).
* Fumarate <=> L-Aspartate. L-Aspartate <=> Fumarate + Ammonia (R00490, EC 4.3.1.1). Catalysed by aspartate ammonia-lyase: aspA (ECB_04009).
* L-Glutamate <=> L-Glutamine. L-Glutamine + H2O <=> L-Glutamate + Ammonia (R00256, EC 3.5.1.2, 6.3.5.5). Catalysed by glutaminase: ybaS (ECB_00436), yneH (ECB_01481); carbamoyl-phosphate synthase large subunit: carB; carbamoyl-phosphate synthase small subunit: carA.
* 2-Oxoglutaramate <=> 2-Oxoglutarate. 2-Oxoglutaramate + H2O <=> 2-Oxoglutarate + Ammonia (R00269, EC 3.5.1.3). Catalysed by omega-amidase: yafV (ECB_00214).
* L-Glutamate <=> D-Glutamate (R00260, EC 5.1.1.3). Catalysed by glutamate racemase: murI (ECB_03852).
* 2-Oxoglutarate <=> L-Glutamate. 2 L-Glutamate + NADP+ <=> L-Glutamine + 2-Oxoglutarate + NADPH + H+ (R00114, EC 1.4.1.13). Catalysed by glutamate synthase (NADPH) large chain: gltB; glutamate synthase (NADPH) small chain: gltD.
* L-Glutamate <=> (S)-1-Pyrroline-5-carboxylate. (S)-1-Pyrroline-5-carboxylate + NAD+ + 2 H2O <=> L-Glutamate + NADH + H+ (R00707, EC 1.2.1.88). Catalysed by RHH-type transcriptional regulator, proline utilization regulon repressor / proline dehydrogenase / delta 1-pyrroline-5-carboxylate dehydrogenase: putA.
* Glyoxylate <=> 2-Hydroxy-3-oxopropanoate. 2 Glyoxylate <=> 2-Hydroxy-3-oxopropanoate + CO2 (R00013, EC 4.1.1.47). Catalysed by tartronate-semialdehyde synthase: gcl (ECB_00457).
* 2-Hydroxy-3-oxopropanoate <=> 2-Dehydro-3-deoxy-D-glucarate. 2-Hydroxy-3-oxopropanoate + Pyruvate <=> 2-Dehydro-3-deoxy-D-glucarate (R03277, EC 4.1.2.20). Catalysed by 2-dehydro-3-deoxyglucarate aldolase: garL (ECB_02991).
* Glyoxylate <=> Glycolate. Glycolate + NADP+ <=> Glyoxylate + NADPH + H+ (R00465, EC 1.1.1.79). Catalysed by glyoxylate/hydroxypyruvate/2-ketogluconate reductase: tkrA; glyoxylate/hydroxypyruvate reductase: ycdW.
* (4R)-4-Hydroxy-2-oxoglutarate <=> L-erythro-4-Hydroxyglutamate. L-erythro-4-Hydroxyglutamate + 2-Oxoglutarate <=> (4R)-4-Hydroxy-2-oxoglutarate + L-Glutamate (R05052, EC 2.6.1.1). Catalysed by aspartate aminotransferase: aspC.
* L-erythro-4-Hydroxyglutamate <=> L-1-Pyrroline-3-hydroxy-5-carboxylate. L-1-Pyrroline-3-hydroxy-5-carboxylate + NAD+ + 2 H2O <=> L-erythro-4-Hydroxyglutamate + NADH + H+ (R04444, EC 1.2.1.88). Catalysed by RHH-type transcriptional regulator, proline utilization regulon repressor / proline dehydrogenase / delta 1-pyrroline-5-carboxylate dehydrogenase: putA.
* L-erythro-4-Hydroxyglutamate <=> L-1-Pyrroline-3-hydroxy-5-carboxylate. L-1-Pyrroline-3-hydroxy-5-carboxylate + NADP+ + 2 H2O <=> L-erythro-4-Hydroxyglutamate + NADPH + H+ (R04445, EC 1.2.1.88). Catalysed by RHH-type transcriptional regulator, proline utilization regulon repressor / proline dehydrogenase / delta 1-pyrroline-5-carboxylate dehydrogenase: putA.
* L-erythro-4-Hydroxyglutamate <=> L-4-Hydroxyglutamate semialdehyde. L-erythro-4-Hydroxyglutamate + NADH + H+ <=> L-4-Hydroxyglutamate semialdehyde + NAD+ + H2O (R05051, EC 1.2.1.88). Catalysed by RHH-type transcriptional regulator, proline utilization regulon repressor / proline dehydrogenase / delta 1-pyrroline-5-carboxylate dehydrogenase: putA.
* Glyoxylate <=> Glycolate. Glycolate + Acceptor <=> Glyoxylate + Reduced acceptor (R00476, EC 1.1.99.14). Catalysed by glycolate dehydrogenase FAD-linked subunit: glcD; glycolate dehydrogenase FAD-binding subunit: glcE; glycolate dehydrogenase iron-sulfur subunit: glcF.
* Glycolaldehyde <=> Glycolate. Glycolaldehyde + NAD+ + H2O <=> Glycolate + NADH + H+ (R01333, EC 1.2.1.21). Catalysed by lactaldehyde dehydrogenase / glycolaldehyde dehydrogenase: aldA (ECB_01370).
* Pyridoxine <=> Pyridoxine phosphate. ATP + Pyridoxine <=> ADP + Pyridoxine phosphate (R01909, EC 2.7.1.35). Catalysed by pyridoxine kinase: pdxY (ECB_01606), pdxK (ECB_02318).
* Pyridoxine <=> Pyridoxine phosphate. Pyridoxine + Orthophosphate <=> Pyridoxine phosphate + H2O (R01911, EC 3.1.3.74). Catalysed by sugar-phosphatase / pyridoxal phosphatase: yigL (ECB_03705).
* Hydroxypyruvate <=> 2-Hydroxy-3-oxopropanoate (R01394, EC 5.3.1.22). Catalysed by hydroxypyruvate isomerase: hyi (ECB_00458).
* Glycine <=> L-2-Amino-3-oxobutanoic acid. Acetyl-CoA + Glycine <=> CoA + L-2-Amino-3-oxobutanoic acid (R00371, EC 2.3.1.29). Catalysed by glycine C-acetyltransferase: kbl (ECB_03475).
* Glycine <=> L-Threonine. L-Threonine <=> Glycine + Acetaldehyde (R00751, EC 4.1.2.48). Catalysed by threonine aldolase: ltaE (ECB_00875).
* L-Threonine <=> L-2-Amino-3-oxobutanoic acid. L-Threonine + NAD+ <=> L-2-Amino-3-oxobutanoic acid + NADH + H+ (R01465, EC 1.1.1.103). Catalysed by threonine 3-dehydrogenase: tdh (ECB_03474).
* Ammonia <=> Hydroxylamine. Ammonia + NAD+ + H2O <=> Hydroxylamine + NADH + H+ (R00143, EC 1.7.99.1). Catalysed by hydroxylamine reductase: hcp (ECB_00878).
* Ammonia <=> Carbamoyl phosphate. ATP + Ammonia + HCO3- <=> ADP + Carbamoyl phosphate + H2O (R00150, EC 2.7.2.2). Catalysed by carbamate kinase: yahI (ECB_00278), arcC (ECB_00471), yqeA (ECB_02707), ECB_03712.
* Carbamoyl phosphate + Oxamate <=> Oxalureate. Carbamoyl phosphate + Oxamate <=> Orthophosphate + Oxalureate (R02937, EC 2.1.3.5). Catalysed by oxamate carbamoyltransferase subunit AllF: fdrA (ECB_00468), ECB_03714; oxamate carbamoyltransferase subunit AllG: ylbE (ECB_00469); oxamate carbamoyltransferase subunit AllH: ylbF (ECB_00470).
* Pyruvate <=> (S)-Lactate. (S)-Lactate + 2 Ferricytochrome c <=> Pyruvate + 2 Ferrocytochrome c + 2 H+ (R00196, EC 1.1.2.3). Catalysed by L-lactate dehydrogenase (cytochrome): lldD (ECB_03463).
* Acetate <=> Acetyl adenylate. ATP + Acetate <=> Diphosphate + Acetyl adenylate (R00316, EC 6.2.1.1). Catalysed by acetyl-CoA synthetase: acs.
* Acetyl adenylate <=> Acetyl-CoA. Acetyl adenylate + CoA <=> AMP + Acetyl-CoA (R00236, EC 6.2.1.1). Catalysed by acetyl-CoA synthetase: acs.
* Acetaldehyde <=> Acetate. Acetaldehyde + NADP+ + H2O <=> Acetate + NADPH + H+ (R00711, EC 1.2.1.-). Catalysed by aldehyde dehydrogenase: aldB (ECB_03443).
* Methylphosphonate <=> alpha-D-Ribose 1-methylphosphonate 5-triphosphate. ATP + Methylphosphonate <=> alpha-D-Ribose 1-methylphosphonate 5-triphosphate + Adenine (R10185, EC 2.7.8.37). Catalysed by alpha-D-ribose 1-methylphosphonate 5-triphosphate synthase subunit PhnL: phnL (ECB_03968); alpha-D-ribose 1-methylphosphonate 5-triphosphate synthase subunit PhnI: phnI (ECB_03971); alpha-D-ribose 1-methylphosphonate 5-triphosphate synthase subunit PhnH: phnH (ECB_03972); alpha-D-ribose 1-methylphosphonate 5-triphosphate synthase subunit PhnG: phnG (ECB_03973).
* alpha-D-Ribose 1-methylphosphonate 5-triphosphate <=> alpha-D-Ribose 1-methylphosphonate 5-phosphate. alpha-D-Ribose 1-methylphosphonate 5-triphosphate + H2O <=> alpha-D-Ribose 1-methylphosphonate 5-phosphate + Diphosphate (R10186, EC 3.6.1.63). Catalysed by alpha-D-ribose 1-methylphosphonate 5-triphosphate diphosphatase: phnM (ECB_03967).
* alpha-D-Ribose 1-methylphosphonate 5-phosphate <=> alpha-D-Ribose 1,2-cyclic phosphate 5-phosphate. alpha-D-Ribose 1-methylphosphonate 5-phosphate + S-Adenosyl-L-methionine + Reduced acceptor <=> alpha-D-Ribose 1,2-cyclic phosphate 5-phosphate + Methane + L-Methionine + 5'-Deoxyadenosine + Acceptor (R10204, EC 4.7.1.1). Catalysed by alpha-D-ribose 1-methylphosphonate 5-phosphate C-P lyase: phnJ (ECB_03970).
* alpha-D-Ribose 1,2-cyclic phosphate 5-phosphate <=> D-Ribose 1,5-bisphosphate. alpha-D-Ribose 1,2-cyclic phosphate 5-phosphate + H2O <=> D-Ribose 1,5-bisphosphate (R10205, EC 3.1.4.55). Catalysed by phosphoribosyl 1,2-cyclic phosphate phosphodiesterase: phnP (ECB_03964).
* D-Ribose 1,5-bisphosphate <=> 5-Phospho-alpha-D-ribose 1-diphosphate. D-Ribose 1,5-bisphosphate + ATP <=> 5-Phospho-alpha-D-ribose 1-diphosphate + ADP (R06836, EC 2.7.4.23). Catalysed by ribose 1,5-bisphosphokinase: phnN (ECB_03966).
* (S)-Lactate <=> Lactoyl-CoA. Lactoyl-CoA + Propanoate <=> (S)-Lactate + Propanoyl-CoA (R01449, EC 2.8.3.1). Catalysed by propionate CoA-transferase: ECB_04073.
* (R)-Lactate <=> Methylglyoxal. (R)-Lactate <=> Methylglyoxal + H2O (R09796, EC 4.2.1.130). Catalysed by D-lactate dehydratase / protein deglycase: yedU (ECB_01882).
* Methylglyoxal <=> Pyruvate. Methylglyoxal + NAD+ + H2O <=> Pyruvate + NADH + H+ (R00203, EC 1.2.1.22). Catalysed by lactaldehyde dehydrogenase / glycolaldehyde dehydrogenase: aldA.
* Acetyl phosphate <=> Acetate. Acetyl phosphate + H2O <=> Acetate + Orthophosphate (R00317, EC 3.6.1.7). Catalysed by acylphosphatase: yccX (ECB_00972).
* Pyruvate <=> Acetyl-CoA. Acetyl-CoA + Formate <=> CoA + Pyruvate (R00212, EC 2.3.1.54). Catalysed by formate C-acetyltransferase: pflB (ECB_00907), tdcE (ECB_02981).
* Pyruvate <=> (R)-Lactate. (R)-Lactate + NAD+ <=> Pyruvate + NADH + H+ (R00704, EC 1.1.1.28). Catalysed by D-lactate dehydrogenase (quinone): dld (ECB_02063); D-lactate dehydrogenase: ldhA (ECB_01352).
* Pyruvate <=> L-Cysteine. L-Cysteine + H2O <=> Hydrogen sulfide + Pyruvate + Ammonia (R00782, EC 4.4.1.13). Catalysed by cysteine-S-conjugate beta-lyase: metC; cysteine-S-conjugate beta-lyase: malY.
* L-Cystine <=> Thiocysteine. L-Cystine + H2O <=> Pyruvate + Ammonia + Thiocysteine (R02408, EC 4.4.1.13). Catalysed by cysteine-S-conjugate beta-lyase: metC; cysteine-S-conjugate beta-lyase: malY.
* L-Cysteate <=> 3-Sulfopyruvate. L-Cysteate + 2-Oxoglutarate <=> 3-Sulfopyruvate + L-Glutamate (R02433, EC 2.6.1.1). Catalysed by aspartate aminotransferase: aspC.
* D-Alanine <=> D-Alanyl-D-alanine. ATP + 2 D-Alanine <=> ADP + Orthophosphate + D-Alanyl-D-alanine (R01150, EC 6.3.2.4). Catalysed by D-alanine-D-alanine ligase: ddlB (ECB_00093), ddlA (ECB_00328).
* Pyruvate <=> Mercaptopyruvate. Mercaptopyruvate + Thioredoxin <=> Hydrogen sulfide + Pyruvate + Thioredoxin disulfide (R03105, EC 2.8.1.2). Catalysed by thiosulfate/3-mercaptopyruvate sulfurtransferase: sseA (ECB_02413).
* L-Cysteine <=> D-Cysteine (R00903, EC 5.1.1.10). Catalysed by amino-acid racemase: ygeA.
* Pyruvate <=> Acetate. Pyruvate + Ubiquinone + H2O <=> Acetate + Ubiquinol + CO2 (R03145, EC 1.2.5.1). Catalysed by pyruvate dehydrogenase (quinone): poxB (ECB_00876).
* 3-Sulfinylpyruvate <=> 3-Sulfino-L-alanine. 3-Sulfino-L-alanine + 2-Oxoglutarate <=> 3-Sulfinylpyruvate + L-Glutamate (R02619, EC 2.6.1.1). Catalysed by aspartate aminotransferase: aspC.
* L-Cysteine + [Enzyme]-cysteine <=> [Enzyme]-S-sulfanylcysteine. [Enzyme]-cysteine + L-Cysteine <=> [Enzyme]-S-sulfanylcysteine + L-Alanine (R07460, EC 2.8.1.7). Catalysed by cysteine desulfurase: iscS (ECB_02422).
* 3-Sulfino-L-alanine <=> Hypotaurine. 3-Sulfino-L-alanine <=> Hypotaurine + CO2 (R02466, EC 4.1.1.15). Catalysed by glutamate decarboxylase: gadB, gadA.
* Taurine <=> L-Cysteate. L-Cysteate <=> Taurine + CO2 (R01682, EC 4.1.1.15). Catalysed by glutamate decarboxylase: gadB, gadA.
* Pyruvate <=> (R)-Lactate. (R)-Lactate + Quinone <=> Pyruvate + Hydroquinone (R11591, EC 1.1.5.12). Catalysed by D-lactate dehydrogenase (quinone): dld.
* Mercaptopyruvate <=> L-Cysteine. L-Cysteine + 2-Oxoglutarate <=> Mercaptopyruvate + Glutamate (R00896, EC 2.6.1.1). Catalysed by aspartate aminotransferase: aspC.
* Methylglyoxal <=> Hydroxyacetone. Methylglyoxal + NADPH + H+ <=> Hydroxyacetone + NADP+ (R02528, EC 1.1.1.-). Catalysed by NADP-dependent alcohol dehydrogenase: yqhD (ECB_02884).
* Methylglyoxal <=> Hydroxyacetone. Methylglyoxal + NADH + H+ <=> Hydroxyacetone + NAD+ (R10718, EC 1.1.1.-). Catalysed by methylglyoxal reductase: ydjG (ECB_01740).
* Phosphoenolpyruvate <=> Pyruvate. Nucleoside triphosphate + Pyruvate <=> NDP + Phosphoenolpyruvate (R02320, EC 2.7.1.40). Catalysed by pyruvate kinase: pykF, pykA.
* Oxaloacetate <=> L-Aspartate. L-Aspartate + H2O + Oxygen <=> Oxaloacetate + Ammonia + Hydrogen peroxide (R00357, EC 1.4.3.16). Catalysed by L-aspartate oxidase: nadB.
* 2-Oxoglutarate <=> Succinyl-CoA. 2-Oxoglutarate + CoA + NAD+ <=> Succinyl-CoA + CO2 + NADH + H+ (R08549, EC 1.2.1.105). Catalysed by 2-oxoglutarate dehydrogenase E1 component: sucA; dihydrolipoyl dehydrogenase: lpdA; 2-oxoglutarate dehydrogenase E2 component (dihydrolipoamide succinyltransferase): sucB.
* D-Glutamate <=> D-Glutamine. D-Glutamine + H2O <=> D-Glutamate + Ammonia (R01579, EC 3.5.1.2). Catalysed by glutaminase: ybaS, yneH.
* L-Glutamine <=> D-Glutamine (R00579, EC 5.1.1.10). Catalysed by amino-acid racemase: ygeA.
* Succinate semialdehyde <=> 2,4-Dihydroxyhept-2-enedioate. Succinate semialdehyde + Pyruvate <=> 2,4-Dihydroxyhept-2-enedioate (R01647, EC 4.1.2.52). Catalysed by 4-hydroxy-2-oxoheptanedioate aldolase: hpaI (ECB_04225).
* 4-Hydroxybutanoic acid <=> Succinate semialdehyde. 4-Hydroxybutanoic acid + NAD+ <=> Succinate semialdehyde + NADH + H+ (R01644, EC 1.1.1.61). Catalysed by 4-hydroxybutyrate dehydrogenase / sulfolactaldehyde 3-reductase: yihU.
* 2-Hydroxy-2,4-pentadienoate <=> 2-Hydroxy-6-oxonona-2,4-diene-1,9-dioate. 2-Hydroxy-2,4-pentadienoate + Succinate <=> 2-Hydroxy-6-oxonona-2,4-diene-1,9-dioate + H2O (R02603, EC 3.7.1.14). Catalysed by 2-hydroxy-6-oxonona-2,4-dienedioate hydrolase: mhpC.
* 2-Methylprop-2-enoyl-CoA <=> (S)-3-Hydroxyisobutyryl-CoA. 2-Methylprop-2-enoyl-CoA + H2O <=> (S)-3-Hydroxyisobutyryl-CoA (R04224, EC 4.2.1.17). Catalysed by 3-hydroxyacyl-CoA dehydrogenase / enoyl-CoA hydratase / 3-hydroxybutyryl-CoA epimerase: yfcX; 3-hydroxyacyl-CoA dehydrogenase / enoyl-CoA hydratase / 3-hydroxybutyryl-CoA epimerase / enoyl-CoA isomerase: fadB.
* (S)-Methylmalonate semialdehyde <=> L-3-Aminoisobutanoate. L-3-Aminoisobutanoate + 2-Oxoglutarate <=> (S)-Methylmalonate semialdehyde + L-Glutamate (R04188, EC 2.6.1.22). Catalysed by 4-aminobutyrate aminotransferase / (S)-3-amino-2-methylpropionate transaminase / 5-aminovalerate transaminase: gabT.
* (9Z,12Z,15Z)-Octadecatrienoic acid <=> Phosphatidylcholine. Phosphatidylcholine + H2O <=> 1-Acyl-sn-glycero-3-phosphocholine + (9Z,12Z,15Z)-Octadecatrienoic acid (R07859, EC 3.1.1.4). Catalysed by phospholipase A1/A2: pldA (ECB_03700).
* (9Z,12Z,15Z)-Octadecatrienoic acid <=> Phosphatidylcholine. Phosphatidylcholine + H2O <=> 2-Acyl-sn-glycero-3-phosphocholine + (9Z,12Z,15Z)-Octadecatrienoic acid (R07860, EC 3.1.1.32). Catalysed by phospholipase A1/A2: pldA.
* D-Phenylalanine <=> Phenylpyruvate. D-Phenylalanine + H2O + Quinone <=> Phenylpyruvate + Ammonia + Hydroquinone (R01374, EC 1.4.5.1). Catalysed by D-amino-acid dehydrogenase: dadA (ECB_01164).
* Phenylacetic acid <=> Phenylacetaldehyde. Phenylacetaldehyde + NAD+ + H2O <=> Phenylacetic acid + NADH + H+ (R02536, EC 1.2.1.39). Catalysed by phenylacetaldehyde dehydrogenase: feaB (ECB_01357).
* L-Phenylalanine <=> N-Acetyl-L-phenylalanine. Acetyl-CoA + L-Phenylalanine <=> CoA + N-Acetyl-L-phenylalanine (R00693, EC 2.3.1.53). Catalysed by L-phenylalanine/L-methionine N-acetyltransferase: yhhY (ECB_03292).
* L-Phenylalanine <=> 2-Phenylacetamide. L-Phenylalanine + Oxygen <=> 2-Phenylacetamide + CO2 (R00698, EC 1.11.1.21). Catalysed by catalase-peroxidase: katG (ECB_03828).
* 4-Hydroxyphenylacetaldehyde <=> 4-Hydroxyphenylacetate. 4-Hydroxyphenylacetaldehyde + NAD+ + H2O <=> 4-Hydroxyphenylacetate + NADH + H+ (R02695, EC 1.2.1.39). Catalysed by phenylacetaldehyde dehydrogenase: feaB.
* 4-Hydroxyphenylacetate <=> 3,4-Dihydroxyphenylacetate. 4-Hydroxyphenylacetate + Oxygen + NADH + H+ <=> 3,4-Dihydroxyphenylacetate + NAD+ + H2O (R02698, EC 1.14.14.9). Catalysed by 4-hydroxyphenylacetate 3-monooxygenase: hpaB (ECB_04222); flavin reductase (NADH): hpaC.
* Mandelonitrile <=> Prunasin. Prunasin + H2O <=> Mandelonitrile + D-Glucose (R02558, EC 3.2.1.21). Catalysed by beta-glucosidase: bglX (ECB_02062).
* Prunasin <=> Amygdalin. Prunasin + D-Glucose <=> Amygdalin + H2O (R02985, EC 3.2.1.21). Catalysed by beta-glucosidase: bglX.
* Quercetin <=> Isoquercitrin. Isoquercitrin + H2O <=> Quercetin + beta-D-Glucose (R13065, EC 3.2.1.21). Catalysed by beta-glucosidase: bglX.
* 4-Coumaryl alcohol <=> p-Hydroxyphenyl lignin (R04007, EC 1.11.1.21). Catalysed by catalase-peroxidase: katG.
* Coniferyl alcohol <=> Guaiacyl lignin (R02596, EC 1.11.1.21). Catalysed by catalase-peroxidase: katG.
* Sinapyl alcohol <=> Syringyl lignin (R03919, EC 1.11.1.21). Catalysed by catalase-peroxidase: katG.
* Itaconate <=> Itaconyl-CoA. ATP + Itaconate + CoA <=> ADP + Orthophosphate + Itaconyl-CoA (R02404, EC 6.2.1.5). Catalysed by succinyl-CoA synthetase alpha subunit: sucD; succinyl-CoA synthetase beta subunit: sucC.
* Glycerone phosphate <=> Methylglyoxal. Glycerone phosphate <=> Methylglyoxal + Orthophosphate (R01016, EC 4.2.3.3). Catalysed by methylglyoxal synthase: mgsA (ECB_00967).
* D-Ribulose 5-phosphate <=> D-Ribulose. ATP + D-Ribulose <=> ADP + D-Ribulose 5-phosphate (R01526, EC 2.7.1.16, 2.7.1.47). Catalysed by L-ribulokinase: araB (ECB_00065); D-ribulokinase: ECB_02649.
* GTP <=> GMP. GTP + H2O <=> GMP + Diphosphate (R00426, EC 3.6.1.9). Catalysed by nucleoside triphosphate diphosphatase: mazG.
* GTP <=> Guanosine 3'-diphosphate 5'-triphosphate. ATP + GTP <=> AMP + Guanosine 3'-diphosphate 5'-triphosphate (R00429, EC 2.7.6.5). Catalysed by GTP pyrophosphokinase: relA (ECB_02629); GTP diphosphokinase / guanosine-3',5'-bis(diphosphate) 3'-diphosphatase: spoT (ECB_03507).
* Guanosine 3'-diphosphate 5'-triphosphate <=> Guanosine 3',5'-bis(diphosphate). Guanosine 3'-diphosphate 5'-triphosphate + H2O <=> Guanosine 3',5'-bis(diphosphate) + Orthophosphate (R03409, EC 3.6.1.11, 3.6.1.40). Catalysed by exopolyphosphatase / guanosine-5'-triphosphate,3'-diphosphate pyrophosphatase: ppx (ECB_02394), gppA (ECB_03657).
* Guanosine 3',5'-bis(diphosphate) <=> GDP. Guanosine 3',5'-bis(diphosphate) + H2O <=> GDP + Diphosphate (R00336, EC 3.1.7.2). Catalysed by GTP diphosphokinase / guanosine-3',5'-bis(diphosphate) 3'-diphosphatase: spoT.
* GDP <=> GTP. GTP + Pyruvate <=> GDP + Phosphoenolpyruvate (R00430, EC 2.7.1.40). Catalysed by pyruvate kinase: pykF, pykA.
* GTP <=> 3',5'-Cyclic GMP. GTP <=> 3',5'-Cyclic GMP + Diphosphate (R00434, EC 4.6.1.1). Catalysed by adenylate cyclase, class 1: cyaA (ECB_03681).
* GMP <=> Guanosine. ATP + Guanosine <=> ADP + GMP (R01228, EC 2.7.1.73). Catalysed by inosine kinase: gsk (ECB_00428).
* Guanine <=> GMP. GMP + Diphosphate <=> Guanine + 5-Phospho-alpha-D-ribose 1-diphosphate (R01229, EC 2.4.2.22, 2.4.2.8). Catalysed by hypoxanthine phosphoribosyltransferase: hpt (ECB_00124); xanthine phosphoribosyltransferase: gpt (ECB_00233).
* Xanthine <=> Xanthosine 5'-phosphate. Xanthosine 5'-phosphate + Diphosphate <=> Xanthine + 5-Phospho-alpha-D-ribose 1-diphosphate (R02142, EC 2.4.2.22, 2.4.2.8). Catalysed by hypoxanthine phosphoribosyltransferase: hpt; xanthine phosphoribosyltransferase: gpt.
* Xanthosine 5'-phosphate <=> Xanthosine. Xanthosine 5'-phosphate + H2O <=> Xanthosine + Orthophosphate (R02719, EC 3.1.3.5). Catalysed by 5'-nucleotidase: nagD; 5'/3'-nucleotidase: surE; 5'-nucleotidase / UDP-sugar diphosphatase: ushA.
* Xanthosine <=> Xanthine. Xanthosine + Orthophosphate <=> Xanthine + alpha-D-Ribose 1-phosphate (R02297, EC 2.4.2.1). Catalysed by purine-nucleoside phosphorylase: deoD; purine/pyrimidine-nucleoside phosphorylase: yaiE.
* dGTP <=> dGMP. dGTP + H2O <=> dGMP + Diphosphate (R01855, EC 3.6.1.-). Catalysed by XTP/dITP diphosphohydrolase: yggV (ECB_02784).
* dGTP <=> Deoxyguanosine. dGTP + H2O <=> Deoxyguanosine + Triphosphate (R01856, EC 3.1.5.1). Catalysed by dGTPase: dgt (ECB_00159).
* Deoxyguanosine <=> dGMP. dGMP + H2O <=> Deoxyguanosine + Orthophosphate (R01968, EC 3.1.3.5, 3.1.3.89). Catalysed by 5'-nucleotidase: nagD; 5'/3'-nucleotidase: surE; 5'-deoxynucleotidase: yfbR (ECB_02216); 5'-nucleotidase / UDP-sugar diphosphatase: ushA.
* Deoxyguanosine <=> Guanine. Deoxyguanosine + Orthophosphate <=> Guanine + 2-Deoxy-D-ribose 1-phosphate (R01969, EC 2.4.2.1). Catalysed by purine-nucleoside phosphorylase: deoD.
* GTP <=> dGTP. GTP + Formate <=> dGTP + CO2 + H2O (R11633, EC 1.1.98.6). Catalysed by ribonucleoside-triphosphate reductase (formate): nrdD (ECB_04106).
* Dihydrofolate <=> Folate. Dihydrofolate + NAD+ <=> Folate + NADH + H+ (R02235, EC 1.5.1.3). Catalysed by dihydrofolate reductase: folA.
* Folate <=> Tetrahydrofolate. Tetrahydrofolate + 2 NAD+ <=> Folate + 2 NADH + 2 H+ (R00937, EC 1.5.1.3). Catalysed by dihydrofolate reductase: folA.
* Tetrahydrofolate <=> 10-Formyltetrahydrofolate. 10-Formyltetrahydrofolate + H2O <=> Formate + Tetrahydrofolate (R00944, EC 3.5.1.10). Catalysed by formyltetrahydrofolate deformylase: purU (ECB_01208).
* Folinic acid <=> 5,10-Methenyltetrahydrofolate. ATP + Folinic acid + H+ <=> ADP + Orthophosphate + 5,10-Methenyltetrahydrofolate (R02301, EC 6.3.3.2). Catalysed by 5-formyltetrahydrofolate cyclo-ligase: ygfA (ECB_02743).
* Tetrahydrofolate <=> 10-Formyltetrahydrofolate. L-Methionyl-tRNA + 10-Formyltetrahydrofolate <=> Tetrahydrofolate + N-Formylmethionyl-tRNA (R03940, EC 2.1.2.9). Catalysed by methionyl-tRNA formyltransferase: fmt (ECB_03138).
* Tetrahydrofolate <=> 5,10-Methenyltetrahydrofolate. 5'-Phosphoribosylglycinamide + 5,10-Methenyltetrahydrofolate + H2O <=> 5'-Phosphoribosyl-N-formylglycinamide + Tetrahydrofolate (R04326, EC 2.1.2.2). Catalysed by phosphoribosylglycinamide formyltransferase 1: purN.
* Folate <=> Tetrahydrofolate. Tetrahydrofolate + 2 NADP+ <=> Folate + 2 NADPH + 2 H+ (R00940, EC 1.5.1.3). Catalysed by dihydrofolate reductase: folA.
* Dihydrofolate <=> Folate. Dihydrofolate + NADP+ <=> Folate + NADPH + H+ (R02236, EC 1.5.1.3). Catalysed by dihydrofolate reductase: folA.
* Hydrogen sulfide <=> Thiosulfate. Thiosulfate + Menaquinol <=> Sulfite + Hydrogen sulfide + Menaquinone (R10149, EC 1.8.5.5). Catalysed by thiosulfate reductase cytochrome b subunit: ydhU (ECB_01639).
* Thiosulfate <=> Sulfite. Thiosulfate + Cyanide ion <=> Sulfite + Thiocyanate (R01931, EC 2.8.1.1). Catalysed by thiosulfate/3-mercaptopyruvate sulfurtransferase: sseA; thiosulfate sulfurtransferase: glpE (ECB_03276); thiosulfate sulfurtransferase: pspE (ECB_01285).
* P1,P4-Bis(5'-adenosyl)tetraphosphate <=> ADP. P1,P4-Bis(5'-adenosyl)tetraphosphate + H2O <=> 2 ADP (R00125, EC 3.6.1.41). Catalysed by bis(5'-nucleosyl)-tetraphosphatase (symmetrical): apaH (ECB_00053).
* AMP <=> Adenine. AMP + H2O <=> Adenine + D-Ribose 5-phosphate (R00182, EC 3.2.2.4). Catalysed by AMP nucleosidase: amn (ECB_01894); pyrimidine/purine-5'-nucleotide nucleosidase: ygdH (ECB_02640).
* Adenosine <=> Adenine. Adenosine + Orthophosphate <=> Adenine + alpha-D-Ribose 1-phosphate (R01561, EC 2.4.2.1). Catalysed by purine-nucleoside phosphorylase: deoD; purine-nucleoside/S-methyl-5'-thioadenosine phosphorylase / adenosine deaminase: yfiH; purine/pyrimidine-nucleoside phosphorylase: yaiE.
* AMP <=> Adenine. AMP + Diphosphate <=> Adenine + 5-Phospho-alpha-D-ribose 1-diphosphate (R00190, EC 2.4.2.7). Catalysed by adenine phosphoribosyltransferase: apt (ECB_00420).
* ATP <=> AMP. ATP + H2O <=> AMP + Diphosphate (R00087, EC 3.6.1.9). Catalysed by nucleoside triphosphate diphosphatase: mazG.
* ATP <=> 3',5'-Cyclic AMP. ATP <=> 3',5'-Cyclic AMP + Diphosphate (R00089, EC 4.6.1.1). Catalysed by adenylate cyclase, class 1: cyaA.
* 3',5'-Cyclic AMP <=> AMP. 3',5'-Cyclic AMP + H2O <=> AMP (R00191, EC 3.1.4.53). Catalysed by 3',5'-cyclic-AMP phosphodiesterase: cpdA (ECB_02904).
* dATP <=> dADP. dATP + Pyruvate <=> dADP + Phosphoenolpyruvate (R01138, EC 2.7.1.40). Catalysed by pyruvate kinase: pykF, pykA.
* dADP <=> dAMP. ATP + dAMP <=> ADP + dADP (R01547, EC 2.7.4.3). Catalysed by adenylate kinase: adk.
* dAMP <=> Deoxyadenosine. dAMP + H2O <=> Deoxyadenosine + Orthophosphate (R02088, EC 3.1.3.5, 3.1.3.89). Catalysed by 5'-nucleotidase: nagD; 5'/3'-nucleotidase: surE; 5'-deoxynucleotidase: yfbR; 5'-nucleotidase / UDP-sugar diphosphatase: ushA.
* Deoxyadenosine <=> Deoxyinosine. Deoxyadenosine + H2O <=> Deoxyinosine + Ammonia (R02556, EC 3.5.4.4). Catalysed by adenosine deaminase: add.
* Deoxyadenosine <=> Adenine. Deoxyadenosine + Orthophosphate <=> Adenine + 2-Deoxy-D-ribose 1-phosphate (R02557, EC 2.4.2.1). Catalysed by purine-nucleoside phosphorylase: deoD.
* ATP <=> dATP. ATP + Formate <=> dATP + CO2 + H2O (R11634, EC 1.1.98.6). Catalysed by ribonucleoside-triphosphate reductase (formate): nrdD.
* Methanesulfonic acid <=> Sulfite. Methanesulfonic acid + Reduced FMN + Oxygen <=> FMN + Sulfite + H2O + Formaldehyde (R10206, EC 1.14.14.34, 1.14.14.5). Catalysed by FMN reductase: ssuE (ECB_00941); alkanesulfonate monooxygenase: ssuD (ECB_00939).
* Dimethyl sulfide <=> Dimethyl sulfoxide. Dimethyl sulfide + Menaquinone + H2O <=> Dimethyl sulfoxide + Menaquinol (R09501, EC 1.8.5.3). Catalysed by anaerobic dimethyl sulfoxide reductase subunit A: dmsA (ECB_00898); anaerobic dimethyl sulfoxide reductase subunit B: dmsB (ECB_00899); anaerobic dimethyl sulfoxide reductase subunit C: dmsC (ECB_00900).
* L-Methionine <=> L-Methionine S-oxide. L-Methionine + Thioredoxin disulfide + H2O <=> L-Methionine S-oxide + Thioredoxin (R02025, EC 1.8.4.14). Catalysed by L-methionine (R)-S-oxide reductase: yebR (ECB_01803).
* Cob(I)yrinate a,c diamide <=> Adenosyl cobyrinate a,c diamide. Cob(I)yrinate a,c diamide + ATP <=> Adenosyl cobyrinate a,c diamide + Triphosphate (R05220, EC 2.5.1.17). Catalysed by cob(I)alamin adenosyltransferase: btuR.
* 1-(5'-Phosphoribosyl)-5-amino-4-imidazolecarboxamide <=> 5-Amino-4-imidazolecarboxyamide. 1-(5'-Phosphoribosyl)-5-amino-4-imidazolecarboxamide + Diphosphate <=> 5-Amino-4-imidazolecarboxyamide + 5-Phospho-alpha-D-ribose 1-diphosphate (R04378, EC 2.4.2.7). Catalysed by adenine phosphoribosyltransferase: apt.
* IMP <=> Inosine. ATP + Inosine <=> ADP + IMP (R01131, EC 2.7.1.73). Catalysed by inosine kinase: gsk.
* Hypoxanthine <=> Adenine. Adenine + H2O <=> Hypoxanthine + Ammonia (R01244, EC 3.5.4.2). Catalysed by adenine deaminase: ade (ECB_03549).
* Hypoxanthine <=> Deoxyinosine. Deoxyinosine + Orthophosphate <=> Hypoxanthine + 2-Deoxy-D-ribose 1-phosphate (R02748, EC 2.4.2.1). Catalysed by purine-nucleoside phosphorylase: deoD.
* IMP <=> Hypoxanthine. IMP + Diphosphate <=> Hypoxanthine + 5-Phospho-alpha-D-ribose 1-diphosphate (R01132, EC 2.4.2.8). Catalysed by hypoxanthine phosphoribosyltransferase: hpt.
* IMP <=> GMP. IMP + Ammonia + NADP+ <=> GMP + NADPH + H+ (R01134, EC 1.7.1.7). Catalysed by GMP reductase: guaC (ECB_00104).
* Dimethylallyl diphosphate <=> tRNA containing 6-isopentenyladenosine. Dimethylallyl diphosphate + tRNA adenine <=> Diphosphate + tRNA containing 6-isopentenyladenosine (R01122, EC 2.5.1.75). Catalysed by tRNA dimethylallyltransferase: miaA (ECB_04038).
* 3-Methyl-2-oxobutanoic acid <=> L-Valine. L-Valine + Pyruvate <=> 3-Methyl-2-oxobutanoic acid + L-Alanine (R01215, EC 2.6.1.66). Catalysed by valine--pyruvate aminotransferase: avtA (ECB_03424); alanine-synthesizing transaminase: yfbQ.
* 2-Oxobutanoate <=> Propanoyl-CoA. 2-Oxobutanoate + CoA <=> Propanoyl-CoA + Formate (R06987, EC 2.3.1.54). Catalysed by formate C-acetyltransferase: pflB, tdcE.
* alpha-D-Glucose <=> D-Fructose (R00878, EC 5.3.1.5). Catalysed by xylose isomerase: xylA (ECB_03417).
